AGORA2 Campylobacter coli LMG 23336: Atrazine degradation
Organism: Campylobacter coli LMG 23336
4 reactions and 3 genes.

1. biuret amidohydrolase (BUAMDH)
   Biuret + H2O ⇌ Allophanate + Ammonium  (cytosol)
   Genes: CCO76_RS00880 or def [WP_002778535.1]

2. Biuret amidohydrolase (BURTADH)
   Biuret + H2O + H+ ⇌ CO2 + Ammonium + Urea  (cytosol)
   Genes: CCO76_RS00880 or def [WP_002778535.1]

3. 4-(Ethylamino)-2-hydroxy-6-(isopropylamino)-1,3,5-triazine ethylaminohydrolase (EAHTZNEAH)
   H2O + H+ + Hydroxyatrazine ⇌ Ethylamine + N-Isopropylammelide  (cytosol)
   Genes: FOC43_RS01295 [WP_002789861.1]

4. 4-(Ethylamino)-2-hydroxy-6-(isopropylamino)-1,3,5-triazine ethylaminohydrolase (ETHAHISATEAH)
   2-Chloro-4-hydroxy-6-amino-1,3,5-triazine + H2O ⇌ Hydrochloric Acid + Ammelide  (cytosol)
   Genes: FOC43_RS01295 [WP_002789861.1]